One subsystem of Lactobacillus plantarum strain ER (Tjmoutinho/Lactobacillus), a genome-scale metabolic model of Lactiplantibacillus plantarum: 3 reactions and 4 genes.
The model file names no subsystems; reactions are grouped by the subsystem or pathway that their identifiers have in BiGG, VMH, KEGG or MetaCyc, so a group may be only a fragment of its pathway.

1. 2-phenylacetamide amidohydrolase, EC 3.5.1.4
   H2O + H+ + 2-Phenylacetamide <-> NH3 + PACT  (cytosol)
   Genes: 1590_._199_._peg_._100

2. acetaldehyde:NAD+ oxidoreductase (CoA-acetylating), EC 1.2.1.10
   NAD + CoA + Acetaldehyde <-> NADH + Acetyl-CoA + H+  (cytosol)
   Genes: 1590_._199_._peg_._380 or 1590_._199_._peg_._720

3. L-Phenylalanine:2-oxoglutarate aminotransferase, EC 2.6.1.1, 2.6.1.5, 2.6.1.57
   2-Oxoglutarate + L-Phenylalanine <-> L-Glutamate + Phenylpyruvate  (cytosol)
   Genes: 1590_._199_._peg_._2799

Genes: 1590_._199_._peg_._100, 1590_._199_._peg_._380, 1590_._199_._peg_._720, 1590_._199_._peg_._2799

Subsystem: Phenylalanine metabolism